AGORA 1.03 Bacteroides ovatus SD CMC 3f: Ubiquinone and other terpenoid-quinone biosynthesis
Organism: Bacteroides ovatus SD CMC 3f
9 reactions and 7 genes.

1. S-adenosylmethione:2-demthylmenaquinone methyltransferase (menaquinone 8) (AMMQT8r)
   2-Demethylmenaquinone 8 + S-Adenosyl-L-methionine <=> S-Adenosyl-L-homocysteine + proton + Menaquinone 8  (cytosol)
   Genes: 702443.3.peg.888

2. 2-heptaprenyl-1,4-naphthoquinone methyltransferase (EC 2.1.1.163) (PHYQS)
   S-Adenosyl-L-methionine + Demethylphylloquinone <=> S-Adenosyl-L-homocysteine + proton + phylloquinone  (cytosol)
   Genes: 702443.3.peg.888 or 702443.3.peg.888

3. isochorismate synthase (ICHORS), EC 5.4.4.2
   chorismate <=> Isochorismate  (cytosol)
   Genes: 702443.3.peg.2528 or 702443.3.peg.2528

4. 2-succinyl-5-enolpyruvyl-6-hydroxy-3-cyclohexene-1-carboxylic-acid synthase (SEPHCHS)
   2-Oxoglutarate + proton + Isochorismate => 2-Succinyl-5-enolpyruvyl-6-hydroxy-3-cyclohexene-1-carboxylate + carbon dioxide  (cytosol)
   Genes: 702443.3.peg.2529

5. O-succinylbenzoate-CoA synthase (SUCBZS), EC 4.2.1.113
   2-Succinyl-6-hydroxy-2,4-cyclohexadiene-1-carboxylate => Water + o-Succinylbenzoate  (cytosol)
   Genes: 702443.3.peg.2531

6. o-succinylbenzoate-CoA ligase (SUCBZL), EC 6.2.1.26
   ATP + Coenzyme A + o-Succinylbenzoate => AMP + Diphosphate + O-Succinylbenzoyl-CoA  (cytosol)
   Genes: 702443.3.peg.2532

7. naphthoate synthase (NPHS), EC 4.1.3.36
   O-Succinylbenzoyl-CoA => Coenzyme A + 1,4-Dihydroxy-2-naphthoate  (cytosol)
   Genes: 702443.3.peg.2530

8. 1,4-dihydroxy-2-naphthoate octaprenyltransferase (EC 2.5.1.74) (DHNAOPT)
   1,4-Dihydroxy-2-naphthoate + Phytyl diphosphate <=> carbon dioxide + Demethylphylloquinone + proton + Diphosphate  (cytosol)
   Genes: 702443.3.peg.1371

9. 1,4-dihydroxy-2-naphthoate octaprenyltransferase (DHNAOT4), EC 2.5.1.74
   1,4-Dihydroxy-2-naphthoate + proton + all-trans-Octaprenyl diphosphate => 2-Demethylmenaquinol 8 + carbon dioxide + Diphosphate  (cytosol)
   Genes: 702443.3.peg.1371